One subsystem of AGORA2 Salmonella enterica subsp enterica serovar Agona str 06 O 05, a genome-scale metabolic model of Salmonella enterica subsp enterica serovar Agona str 06 O 05, version 2.01: 6 reactions and 14 genes.

- D-Glucose 1-phosphate + GTP + H+ => GDP-glucose + Diphosphate in the cytosol. GTP:alpha-D-glucose-1-phosphate guanylyltransferase, encoded by SA06_RS22020 or WP_000011576.1.
- CDP-3,6-dideoxy-D-glucose <=> CDP-3,6-dideoxy-D-mannose in the cytosol. CDP-3,6-dideoxy-D-glucose 2-epimerase, encoded by SA06_RS25145.
- ADP + D-Glucose 1-phosphate + H+ <=> ADP alpha-D-glucoside(2-) + phosphate in the cytosol. ADP:glucose-1-phosphate adenylyltransferase, encoded by WP_001092269.1.
- dTTP + D-Glucose 1-phosphate + H+ => dTDP-glucose(2-) + Diphosphate in the cytosol. Glucose-1-Phosphate Thymidylyltransferase (EC 2.7.7.24), encoded by WP_000676080.1 or SA06_RS19670 or WP_000857531.1 or SA06_RS25160.
- dTDP-glucose(2-) => dTDP-4-dehydro-6-deoxy-alpha-D-glucose(2-) + H2O in the cytosol. DTDPglucose 4, 6-Dehydratase (EC 4.2.1.46), encoded by SA06_RS19660 or WP_000822143.1 or WP_000697849.1 or SA06_RS25155.
- ATP + alpha-D-Ribose 5-phosphate <=> ADP + H+ + D-Ribose 1,5-bisphosphate in the cytosol. ATP:D-ribose-5-phosphate 1-phosphotransferase, encoded by SA06_RS16445 or WP_000068097.1.

Genes: SA06_RS22020, WP_000011576.1, SA06_RS25145, WP_001092269.1, WP_000676080.1, SA06_RS19670, WP_000857531.1, SA06_RS25160, SA06_RS16445, WP_000068097.1, SA06_RS19660, WP_000822143.1, WP_000697849.1, SA06_RS25155

Subsystem: Nucleotide sugar metabolism